EMBL GEMs Kurthia massiliensis JC30T: Reactions with no subsystem
Organism: Kurthia massiliensis JC30T
16 reactions and 14 genes.

- NAD+ + 1-Propanol ⇌ H+ + NADH + Propanal in the cytosol. Alcohol dehydrogenase (propanol) (EC 1.1.1.202), encoded by WP_010289049.1.
- L-Glutamate + Mercaptopyruvate → 2-Oxoglutarate + L-Cysteine in the cytosol. Cysteine transaminase irreversible (EC 2.6.1.3), no gene assigned.
- 2 Reduced glutathione + S-Sulfo-L-cysteine ⇌ L-Cysteine + Oxidized glutathione + H+ + Sulfite in the cytosol. SCYSSL, no gene assigned.
- L-Cysteine + O-Succinyl-L-homoserine → H+ + Succinate + L Cystathionine in the cytosol. O succinylhomoserine lyase  L cysteine, encoded by WP_026021960.1.
- H2O + L Cystathionine → L-Homocysteine + Ammonium + Pyruvate in the cytosol. Cystathionine b lyase, encoded by WP_010285969.1.
- 0.000215957 10-Formyltetrahydrofolate + 0.497466 L-Alanine + 0.000215957 S-Adenosyl-L-methionine + 0.286451 L-Arginine + 0.233442 L-Asparagine + 0.233442 L-Aspartate + 52.4155 ATP + 0.00504062 Calcium + 0.00504062 Chloride + 0.000557809 CoA + 9.68419e-05 Co2+ + 0.129292 CTP + 0.000686609 Cu2+ + 0.0886878 L-Cysteine + 0.0253397 DATP + 0.0261638 DCTP + 0.0261638 DGTP + 0.0253397 DTTP + 0.000215957 FAD + 0.00650293 Fe2+ + 0.00756142 Fe3+ + 0.254849 L-Glutamine + 0.254849 L-Glutamate + 0.59329 Glycine + 0.208303 GTP + 47.0666 H2O + 0.0917461 L-Histidine + 0.281354 L-Isoleucine + 0.189029 Potassium + 0.436303 L-Leucine + 0.332324 L-Lysine + 0.148832 L-Methionine + 0.00840103 Magnesium + 0.000215957 5,10-Methylenetetrahydrofolate + 0.000669178 Mn2+ + 9.68419e-05 Menaquinol 8 + 0.00177318 NAD+ + 0.000432883 NADP+ + 0.179414 L-Phenylalanine + 0.214074 L-Proline + 0.000215957 Pyridoxal 5'-phosphate + 0.000215957 Riboflavin + 0.208977 L-Serine + 0.004201 Sulfate + 0.000215957 5,6,7,8-Tetrahydrofolate + 0.000215957 Thiamine diphosphate + 0.245675 L-Threonine + 0.0550478 L-Tryptophan + 0.133541 L-Tyrosine + 0.0968419 Undecaprenyl-diphospho-N-acetylmuramoyl-(N-acetylglucosamine)-L-ala-D-glu-meso-2,6-diaminopimeloyl-D-ala-D-ala + 0.139553 UTP + 0.409798 L-Valine + 0.000330231 Zinc → 52.2462 ADP + 52.2462 H+ + 52.242 Phosphate + 0.749462 Diphosphate in the cytosol. Biomass reaction, no gene assigned.
- (S)-3-Hydroxydodecanoyl-CoA ⇌ H2O + Trans Dodec 2 enoyl CoA in the cytosol. 3 hydroxyacyl CoA dehydratase  3 hydroxydodecanoyl CoA, encoded by WP_010288207.1 or WP_010289512.1.
- Reduced FMN + NADP+ → FMN + H+ + NADPH in the cytosol. NAD(P)H-flavin oxidoreductase (EC 1.5.1.39), encoded by WP_010287206.1.
- Acetoacetyl-CoA + H+ + NADH ⇌ NAD+ + S 3 Hydroxybutyryl CoA in the cytosol. 3 hydroxyacyl CoA dehydrogenase  acetoacetyl CoA, encoded by WP_010288594.1 or WP_010290160.1.
- S 3 Hydroxybutyryl CoA ⇌ Crotonoyl-CoA + H2O in the cytosol. 3 hydroxyacyl CoA dehydratase  3 hydroxybutanoyl CoA, encoded by WP_010288207.1 or WP_010289512.1.
- Acetoacetyl-CoA + Acetyl-CoA + H2O → CoA + H+ + Hydroxymethylglutaryl CoA in the cytosol. Hydroxymethylglutaryl CoA synthase (ir) (EC 2.3.3.10), no gene assigned.
- 5-Formamido-1-(5-phospho-D-ribosyl)imidazole-4-carboxamide → H2O + IMP in the cytosol. IMP cyclohydrolase (EC 3.5.4.10), encoded by WP_010290920.1.
- (S)-2-Acetolactate + H+ + NADPH → (R)-2,3-Dihydroxy-3-methylbutanoate + NADP+ in the cytosol. Acetohydroxy acid isomeroreductase (EC 1.1.1.86), encoded by WP_010287621.1.
- Nicotinate D-ribonucleotide + Diphosphate ⇌ H+ + Nicotinate + 5-Phospho-alpha-D-ribose 1-diphosphate in the cytosol. Nicotinate phosphoribosyltransferase, encoded by WP_010291068.1.
- 3-Phospho-D-glyceroyl phosphate + ADP ⇌ 3-Phospho-D-glycerate + ATP in the cytosol. Phosphoglycerate kinase, encoded by WP_010290183.1.
- 3-Phospho-D-glycerate ⇌ D-Glycerate 2-phosphate in the cytosol. Phosphoglycerate mutase (EC 5.4.2.12), encoded by WP_010286717.1 or WP_010290180.1.

Genes: WP_010289049.1, WP_010285969.1, WP_010288207.1, WP_010289512.1, WP_010287206.1, WP_010288594.1, WP_010290160.1, WP_010290920.1, WP_010287621.1, WP_010291068.1, WP_010290183.1, WP_010286717.1, WP_010290180.1, WP_026021960.1